One subsystem of P3_B1 (Mvgnu/glyclact), a genome-scale metabolic model of an organism or community that the file does not name: 84 reactions and 51 genes.
The model file names no subsystems; reactions are grouped by the subsystem or pathway that their identifiers have in BiGG, VMH, KEGG or MetaCyc, so a group may be only a fragment of its pathway.

- AMP + ATP <-> 2 ADP in the cytosol. Adenylate kinase (EC 2.7.4.3), encoded by HABNMBOG_01043 or HABNMBOG_01134. Rhea 12973, 12974; KEGG R00127; MetaNetX MNXR95450.
- ATP -> CAMP + Diphosphate in the cytosol. Adenylate cyclase (EC 4.6.1.1), encoded by HABNMBOG_00117 or HABNMBOG_01623. Rhea 15389, 15390; KEGG R00089; MetaNetX MNXR95444.
- CAMP + H2O -> AMP + H+ in the cytosol. 3',5'-cyclic-nucleotide phosphodiesterase (EC 3.1.4.17, 3.1.4.53), encoded by HABNMBOG_00741. Rhea 25277, 25278; KEGG R00191; MetaNetX MNXR95886.
- ADPribose + H2O -> AMP + 2 H+ + Alpha-D-Ribose 5-phosphate in the cytosol. ADPribose diphosphatase (EC 3.6.1.13), encoded by HABNMBOG_00659 or HABNMBOG_00696 or HABNMBOG_00944 or HABNMBOG_02230 or HABNMBOG_02254. MetaNetX MNXR95480.
- ATP + H2O + H+ -> ITP + Ammonium in the cytosol. ATP amine hydrolysis (spontaneous) (EC 3.5.4.17, 3.5.4.18), spontaneous (no gene). Rhea 13037, 13038; KEGG R00088; MetaNetX MNXR96130.
- H2O + ITP -> H+ + IMP + Diphosphate in the cytosol. Nucleoside triphosphate pyrophosphorylase (itp) (EC 3.6.1.-, 3.6.1.8, 3.6.1.9), encoded by HABNMBOG_01281. Rhea 29399, 29400; KEGG R00720; MetaNetX MNXR102056.
- CMP + H2O -> Cytosine + Alpha-D-Ribose 5-phosphate in the cytosol. CMP nucleosidase (EC 3.2.2.10), no gene assigned. MetaNetX MNXR96804.
- Cytosine + H2O + H+ -> Ammonium + Uracil in the cytosol. Cytosine deaminase (EC 3.5.4.1), encoded by HABNMBOG_02170. Rhea 20605, 20606; KEGG R00974; MetaNetX MNXR96927.
- Deoxyuridine + Phosphate <-> 2-Deoxy-D-ribose 1-phosphate + Uracil in the cytosol. Deoxyuridine phosphorylase (EC 2.4.2.1, 2.4.2.2, 2.4.2.3, 2.4.2.4), encoded by HABNMBOG_01544. Rhea 22824, 22825; KEGG R02484; MetaNetX MNXR97818.
- Deoxyadenosine + Phosphate <-> 2-Deoxy-D-ribose 1-phosphate + Adenine in the cytosol. Purine-nucleoside phosphorylase (Deoxyadenosine) (EC 2.4.2.1), encoded by HABNMBOG_01649. Rhea 27742, 27743; KEGG R02557; MetaNetX MNXR103344.
- Deoxyguanosine + Phosphate <-> 2-Deoxy-D-ribose 1-phosphate + Guanine in the cytosol. Purine-nucleoside phosphorylase (Deoxyguanosine) (EC 2.4.2.1, 2.4.2.4), encoded by HABNMBOG_01649. Rhea 27738, 27739; KEGG R01969; MetaNetX MNXR103346.
- Deoxyinosine + Phosphate <-> 2-Deoxy-D-ribose 1-phosphate + Hypoxanthine in the cytosol. Purine-nucleoside phosphorylase (Deoxyinosine) (EC 2.4.2.1, 2.4.2.4), encoded by HABNMBOG_01649. Rhea 27750, 27751; KEGG R02748; MetaNetX MNXR103348.
- Phosphate + Thymidine <-> 2-Deoxy-D-ribose 1-phosphate + Thymine in the cytosol. Thymidine phosphorylase (EC 2.4.2.2, 2.4.2.4), encoded by HABNMBOG_01392. Rhea 16037, 16038; KEGG R01570; MetaNetX MNXR104887.
- Hypoxanthine + 5-Phospho-alpha-D-ribose 1-diphosphate -> IMP + Diphosphate in the cytosol. Hypoxanthine phosphoribosyltransferase (Hypoxanthine) (EC 2.4.2.8), encoded by HABNMBOG_00534 or HABNMBOG_01788. Rhea 17973, 17974; KEGG R01132; MetaNetX MNXR100752.
- Inosine + Phosphate <-> Hypoxanthine + Alpha-D-Ribose 1-phosphate in the cytosol. Purine-nucleoside phosphorylase (Inosine) (EC 2.4.2.1, 2.4.2.15), encoded by HABNMBOG_01649. Rhea 27646, 27647; KEGG R01863; MetaNetX MNXR103347.
- Adenosine + Phosphate <-> Adenine + Alpha-D-Ribose 1-phosphate in the cytosol. Purine-nucleoside phosphorylase (Adenosine) (EC 2.4.2.1), encoded by HABNMBOG_01649. Rhea 27642, 27643; KEGG R01561; MetaNetX MNXR103343.
- Adenine + 5-Phospho-alpha-D-ribose 1-diphosphate -> AMP + Diphosphate in the cytosol. Adenine phosphoribosyltransferase (EC 2.4.2.7, 2.4.2.8), encoded by HABNMBOG_01940 or HABNMBOG_02572. Rhea 16609, 16610; KEGG R00190; MetaNetX MNXR95482.
- Guanosine + Phosphate <-> Guanine + Alpha-D-Ribose 1-phosphate in the cytosol. Purine-nucleoside phosphorylase (Guanosine) (EC 2.4.2.1, 2.4.2.15), encoded by HABNMBOG_01649. Rhea 13233, 13234; KEGG R02147; MetaNetX MNXR103345.
- Guanine + 5-Phospho-alpha-D-ribose 1-diphosphate -> GMP + Diphosphate in the cytosol. Guanine phosphoribosyltransferase (EC 2.4.2.22, 2.4.2.7, 2.4.2.8), encoded by HABNMBOG_00534 or HABNMBOG_01788. Rhea 25424, 25425; KEGG R01229; MetaNetX MNXR100409.
- ATP + GMP <-> ADP + GDP in the cytosol. Guanylate kinase (GMP:ATP) (EC 2.7.4.8), encoded by HABNMBOG_02234. Rhea 20780, 20781; KEGG R00332; MetaNetX MNXR100144.
- GMP + H2O -> Guanosine + Phosphate in the cytosol. 5'-nucleotidase (GMP) (EC 3.1.3.5), encoded by HABNMBOG_00179 or HABNMBOG_02049. Rhea 27714, 27715; KEGG R01227; MetaNetX MNXR100381.
- Phosphate + Xanthosine <-> Alpha-D-Ribose 1-phosphate + Xanthine in the cytosol. Purine-nucleoside phosphorylase (Xanthosine) (EC 2.4.2.-, 2.4.2.1), encoded by HABNMBOG_01649. Rhea 27638, 27639; KEGG R02297; MetaNetX MNXR103349.
- Phosphate + Uridine <-> Alpha-D-Ribose 1-phosphate + Uracil in the cytosol. Pyrimidine-nucleoside phosphorylase (uracil) (EC 2.4.2.2, 2.4.2.3), encoded by HABNMBOG_01544. Rhea 24388, 24389; KEGG R01876; MetaNetX MNXR103377.
- 5-Phospho-alpha-D-ribose 1-diphosphate + Uracil -> Diphosphate + UMP in the cytosol. Uracil phosphoribosyltransferase (EC 2.4.2.9), encoded by HABNMBOG_00963 or HABNMBOG_01227. Rhea 13017, 13018; KEGG R00966; MetaNetX MNXR105142.
- H2O + UMP -> Phosphate + Uridine in the cytosol. 5'-nucleotidase (UMP) (EC 3.1.3.5), encoded by HABNMBOG_00179 or HABNMBOG_01786 or HABNMBOG_02049. Rhea 29359, 29360; KEGG R00963; MetaNetX MNXR102032.
- ATP + Uridine -> ADP + H+ + UMP in the cytosol. Uridine kinase  ATPUridine (EC 2.7.1.213, 2.7.1.48), encoded by HABNMBOG_00900. Rhea 16825, 16826; KEGG R00964; MetaNetX MNXR105162.
- ATP + UMP <-> ADP + UDP in the cytosol. UMP kinase (EC 2.7.4.14, 2.7.4.22, 2.7.4.4), encoded by HABNMBOG_01105. Rhea 24400, 24401; KEGG R00158; MetaNetX MNXR105118.
- GTP + Uridine -> GDP + H+ + UMP in the cytosol. Uridine kinase (GTP:Uridine) (EC 2.7.1.48), encoded by HABNMBOG_00900. Rhea 27650, 27651; KEGG R00968; MetaNetX MNXR105163.
- 5-Phospho-alpha-D-ribose 1-diphosphate + Xanthine -> Diphosphate + Xanthosine 5'-phosphate in the cytosol. Xanthine phosphoribosyltransferase (EC 2.4.2.22, 2.4.2.8), encoded by HABNMBOG_00671. Rhea 10800, 10801; KEGG R02142; MetaNetX MNXR105243.
- H2O + Xanthosine 5'-phosphate -> Phosphate + Xanthosine in the cytosol. 5'-nucleotidase (XMP) (EC 3.1.3.5), encoded by HABNMBOG_00179. Rhea 28530, 28531; KEGG R02719; MetaNetX MNXR102029.
- H2O + Xanthosine -> D-Ribose + Xanthine in the cytosol. Xanthosine hydrolase (EC 3.2.2.1), no gene assigned. Rhea 27994, 27995; KEGG R02143; MetaNetX MNXR105245.
- ATP + CMP <-> ADP + CDP in the cytosol. Cytidylate kinase (CMP) (EC 2.7.4.14, 2.7.4.25), encoded by HABNMBOG_00854. Rhea 11600, 11601; KEGG R00512; MetaNetX MNXR97047.
- ATP + CDP <-> ADP + CTP in the cytosol. Nucleoside-diphosphate kinase (ATP:CDP) (EC 2.7.4.6), encoded by HABNMBOG_01336. Rhea 25237, 25238; KEGG R00570; MetaNetX MNXR101936.
- CTP + H2O -> CMP + H+ + Diphosphate in the cytosol. Nucleoside triphosphate pyrophosphorylase (ctp) (EC 3.6.1.65, 3.6.1.8, 3.6.1.9), encoded by HABNMBOG_02058. Rhea 27762, 27763; KEGG R00515; MetaNetX MNXR102053.
- CTP + Reduced thioredoxin -> DCTP + H2O + Oxidized thioredoxin in the cytosol. Ribonucleoside triphosphate reductase  CTP (EC 1.17.4.2), encoded by HABNMBOG_00213 or HABNMBOG_00214 or HABNMBOG_01694. KEGG R02022; MetaNetX MNXR104076.
- DCTP + H2O -> DCMP + H+ + Diphosphate in the cytosol. Nucleoside triphosphate pyrophosphorylase (dctp) (EC 3.6.1.12, 3.6.1.65, 3.6.1.9), encoded by HABNMBOG_00732 or HABNMBOG_02058. Rhea 22636, 22637; KEGG R01668; MetaNetX MNXR97203.
- ATP + DCMP <-> ADP + DCDP in the cytosol. Cytidylate kinase (dCMP) (EC 2.7.4.13, 2.7.4.14, 2.7.4.25), encoded by HABNMBOG_00854. Rhea 25094, 25095; KEGG R01665; MetaNetX MNXR97053.
- DCMP + H2O -> Deoxycytidine + Phosphate in the cytosol. 5'-nucleotidase (dCMP) (EC 3.1.3.5, 3.1.3.89), encoded by HABNMBOG_00179. Rhea 29363, 29364; KEGG R01664; MetaNetX MNXR102033.
- Deoxycytidine + H2O + H+ -> Deoxyuridine + Ammonium in the cytosol. Deoxycytidine deaminase (EC 3.5.4.5), encoded by HABNMBOG_01389. Rhea 13433, 13434; KEGG R02485; MetaNetX MNXR97207.
- ATP + Deoxyuridine -> ADP + DUMP + H+ in the cytosol. Deoxyuridine kinase (ATP:Deoxyuridine) (EC 2.7.1.145, 2.7.1.21), encoded by HABNMBOG_01899. Rhea 28206, 28207; KEGG R02099; MetaNetX MNXR97817.
- DUMP + H2O -> Deoxyuridine + Phosphate in the cytosol. 5'-nucleotidase (dUMP) (EC 3.1.3.5, 3.1.3.89), encoded by HABNMBOG_01786. Rhea 29355, 29356; KEGG R02102; MetaNetX MNXR102028.
- ATP + DUMP <-> ADP + DUDP in the cytosol. Uridylate kinase (dUMP) (EC 2.7.4.13, 2.7.4.4, 2.7.4.9), encoded by HABNMBOG_01105. Rhea 30655, 30656; KEGG R02098; MetaNetX MNXR105160.
- CTP + Flavodoxin (reduced) - obsolete -> DCTP + Flavodoxin (oxidized) - obsolete + H2O in the cytosol. Ribonucleoside-triphosphate reductase (CTP) (flavodoxin), encoded by HABNMBOG_00213. MetaNetX MNXR104077.
- CDP + Reduced thioredoxin -> DCDP + H2O + Oxidized thioredoxin in the cytosol. Ribonucleoside-diphosphate reductase (CDP) (EC 1.17.4.1), encoded by HABNMBOG_01692 and HABNMBOG_01693. KEGG R02024; MetaNetX MNXR104064.
- Deoxyadenosine + H2O + H+ -> Deoxyinosine + Ammonium in the cytosol. Deoxyadenosine deaminase (EC 3.5.4.4), encoded by HABNMBOG_00194. Rhea 28190, 28191; KEGG R02556; MetaNetX MNXR97076.
- GTP + H2O + H+ -> Ammonium + XTP in the cytosol. GTP amine hydrolysis (spontaneous), spontaneous (no gene). MetaNetX MNXR100459.
- H2O + XTP -> H+ + Diphosphate + Xanthosine 5'-phosphate in the cytosol. Nucleoside triphosphate pyrophosphorylase (xtp) (EC 3.6.1.-, 3.6.1.66), encoded by HABNMBOG_01281. Rhea 28610, 28611; KEGG R02720; MetaNetX MNXR102051.
- GTP -> 3',5'-Cyclic GMP + Diphosphate in the cytosol. Guanylate cyclase (EC 4.6.1.1, 4.6.1.2), encoded by HABNMBOG_02105. Rhea 13665, 13666; KEGG R00434; MetaNetX MNXR100463.
- 3',5'-Cyclic GMP + H2O -> GMP + H+ in the cytosol. 3',5'-cyclic-nucleotide phosphodiesterase (EC 3.1.4.17, 3.1.4.35), encoded by HABNMBOG_00741 or HABNMBOG_02105. Rhea 16957, 16958; KEGG R01234; MetaNetX MNXR100078.
- ATP + GDP <-> ADP + GTP in the cytosol. Nucleoside-diphosphate kinase (ATP:GDP) (EC 2.7.4.6), encoded by HABNMBOG_01336. Rhea 27686, 27687; KEGG R00330; MetaNetX MNXR96119.
- ATP + H+ + Nicotinate D-ribonucleotide <-> Deamino-NAD+ + Diphosphate in the cytosol. Nicotinate-nucleotide adenylyltransferase (EC 2.7.7.1, 2.7.7.18), encoded by HABNMBOG_00259 or HABNMBOG_00717. Rhea 22860, 22861; KEGG R03005; MetaNetX MNXR101978.
- CMP + H2O -> Cytidine + Phosphate in the cytosol. 5'-nucleotidase (CMP) (EC 3.1.3.5, 3.1.3.91), encoded by HABNMBOG_00179 or HABNMBOG_02049. Rhea 29367, 29368; KEGG R00511; MetaNetX MNXR102034.
- Cytidine + H2O + H+ -> Ammonium + Uridine in the cytosol. Cytidine deaminase (EC 3.5.4.5), encoded by HABNMBOG_01389. Rhea 16069, 16070; KEGG R01878; MetaNetX MNXR97039.
- ATP + Cytidine -> ADP + CMP + H+ in the cytosol. ATP:cytidine 5'-phosphotransferase (EC 2.7.1.213, 2.7.1.48), encoded by HABNMBOG_00900. Rhea 24674, 24675; KEGG R00513; MetaNetX MNXR97041.
- Cytidine + GTP -> CMP + GDP + H+ in the cytosol. Cytidine kinase (GTP) (EC 2.7.1.213, 2.7.1.48), encoded by HABNMBOG_00900. Rhea 28162, 28163; KEGG R00517; MetaNetX MNXR97042.
- AMP + H2O -> Adenosine + Phosphate in the cytosol. 5'-nucleotidase (AMP) (EC 3.1.3.5), encoded by HABNMBOG_00179 or HABNMBOG_02049. Rhea 29375, 29376; KEGG R00183; MetaNetX MNXR102037.
- Adenosine + H2O + H+ -> Inosine + Ammonium in the cytosol. Adenosine deaminase (EC 3.5.4.4), encoded by HABNMBOG_00194 or HABNMBOG_02170. Rhea 24408, 24409; KEGG R01560; MetaNetX MNXR95432.
- ATP + Inosine -> ADP + H+ + IMP in the cytosol. Insosine kinase (EC 2.7.1.73), no gene assigned. Rhea 21140, 21141; KEGG R01131; MetaNetX MNXR100845.
- GTP + H2O -> GDP + H+ + Phosphate in the cytosol. Nucleoside-triphosphatase (GTP) (EC 3.6.1.15, 3.6.1.5, 3.6.5.1, 3.6.5.2, 3.6.5.3, 3.6.5.4, 3.6.5.5, 3.6.5.6), encoded by HABNMBOG_00261 or HABNMBOG_01477 or HABNMBOG_02573 or (HABNMBOG_01099 and HABNMBOG_02276 and HABNMBOG_02573). Rhea 19669, 19670; KEGG R00335; MetaNetX MNXR102043.
- GTP + H2O -> GMP + H+ + Diphosphate in the cytosol. Nucleoside triphosphate pyrophosphorylase (gtp) (EC 3.6.1.-, 3.6.1.8, 3.6.1.9), encoded by HABNMBOG_02058. Rhea 29391, 29392; KEGG R00426; MetaNetX MNXR102052.
- DTTP + H2O -> DTMP + H+ + Diphosphate in the cytosol. Nucleoside triphosphate pyrophosphorylase (dttp) (EC 3.6.1.19, 3.6.1.9), encoded by HABNMBOG_00732. Rhea 28534, 28535; KEGG R11323; MetaNetX MNXR97809.
- ATP + DTMP <-> ADP + DTDP in the cytosol. DTMP kinase (EC 2.7.4.12, 2.7.4.13, 2.7.4.9), encoded by HABNMBOG_00083. Rhea 13517, 13518; KEGG R02094; MetaNetX MNXR97804.
- DTMP + H2O -> Phosphate + Thymidine in the cytosol. 5'-nucleotidase (dTMP) (EC 3.1.3.35, 3.1.3.5, 3.1.3.89), encoded by HABNMBOG_00179 or HABNMBOG_01786. Rhea 11080, 11081; KEGG R01569; MetaNetX MNXR102035.
- ATP + Thymidine -> ADP + DTMP + H+ in the cytosol. Thymidine kinase (ATP:thymidine) (EC 2.7.1.145, 2.7.1.21), encoded by HABNMBOG_01899. Rhea 19129, 19130; KEGG R01567; MetaNetX MNXR104885.
- H+ + Phosphoenolpyruvate + UDP -> Pyruvate + UTP in the cytosol. Pyruvate kinase(2) (EC 2.7.1.40), no gene assigned. KEGG R00659; MetaNetX MNXR103372.
- Reduced thioredoxin + UTP -> DUTP + H2O + Oxidized thioredoxin in the cytosol. Ribonucleoside triphosphate reductase  UTP (EC 1.17.4.2), encoded by HABNMBOG_00213 or HABNMBOG_00214 or HABNMBOG_01694. KEGG R02023; MetaNetX MNXR104079.
- DUTP + H2O -> DUMP + H+ + Diphosphate in the cytosol. DUTP diphosphatase (EC 3.6.1.-, 3.6.1.23, 3.6.1.9), encoded by HABNMBOG_00310 or HABNMBOG_00732. Rhea 10248, 10249; KEGG R02100; MetaNetX MNXR97822.
- Flavodoxin (reduced) - obsolete + UTP -> DUTP + Flavodoxin (oxidized) - obsolete + H2O in the cytosol. Ribonucleoside-triphosphate reductase (UTP) (flavodoxin), encoded by HABNMBOG_00213. MetaNetX MNXR104080.
- ADP + Reduced thioredoxin -> DADP + H2O + Oxidized thioredoxin in the cytosol. Ribonucleoside-diphosphate reductase (ADP) (EC 1.17.4.1), encoded by HABNMBOG_01692 and HABNMBOG_01693. KEGG R02017; MetaNetX MNXR104060.
- ATP + DAMP <-> ADP + DADP in the cytosol. Deoxyadenylate kinase (EC 2.7.4.11, 2.7.4.13, 2.7.4.3), encoded by HABNMBOG_01043. Rhea 23100, 23101; KEGG R01547; MetaNetX MNXR96117.
- GDP + Reduced thioredoxin -> DGDP + H2O + Oxidized thioredoxin in the cytosol. Ribonucleoside-diphosphate reductase (GDP) (EC 1.17.4.1), encoded by HABNMBOG_01692 and HABNMBOG_01693. KEGG R02019; MetaNetX MNXR104062.
- ATP + DGMP <-> ADP + DGDP in the cytosol. Deoxyguanylate kinase (dGMP:ATP) (EC 2.7.4.12, 2.7.4.13, 2.7.4.8), no gene assigned. Rhea 12697, 12698; KEGG R02090; MetaNetX MNXR97320.
- ATP + DGDP <-> ADP + DGTP in the cytosol. Nucleoside-diphosphate kinase (ATP:dGDP) (EC 2.7.4.6), no gene assigned. Rhea 27690, 27691; KEGG R01857; MetaNetX MNXR96118.
- DGTP + H2O -> DGMP + H+ + Diphosphate in the cytosol. Nucleoside triphosphate pyrophosphorylase (dgtp) (EC 3.6.1.-, 3.6.1.19, 3.6.1.9), encoded by HABNMBOG_02058. Rhea 28362, 28363; KEGG R01855; MetaNetX MNXR102049.
- DGMP + H2O -> Deoxyguanosine + Phosphate in the cytosol. 5'-nucleotidase (dGMP) (EC 3.1.3.5, 3.1.3.89), encoded by HABNMBOG_00179. Rhea 29379, 29380; KEGG R01968; MetaNetX MNXR102038.
- Reduced thioredoxin + UDP -> DUDP + H2O + Oxidized thioredoxin in the cytosol. Ribonucleoside-diphosphate reductase (UDP) (EC 1.17.4.1), encoded by HABNMBOG_01692 and HABNMBOG_01693. KEGG R02018; MetaNetX MNXR104066.
- ATP + Reduced thioredoxin -> DATP + H2O + Oxidized thioredoxin in the cytosol. Ribonucleoside triphosphate reductase  ATP (EC 1.17.4.2), encoded by HABNMBOG_00213 or HABNMBOG_00214 or HABNMBOG_01694. KEGG R02014; MetaNetX MNXR104070.
- DATP + H2O + H+ -> DITP(4-) + Ammonium in the cytosol. DATP amine hydrolysis (spontaneous), spontaneous (no gene). MetaNetX MNXR97174.
- DITP(4-) + H2O -> DIMP C10H12N4O7P + H+ + Diphosphate in the cytosol. Nucleoside triphosphate pyrophosphorylase (ditp) (EC 3.6.1.-, 3.6.1.66), encoded by HABNMBOG_01281. Rhea 28342, 28343; KEGG R03531; MetaNetX MNXR102050.
- DIMP C10H12N4O7P + H2O -> Deoxyinosine + Phosphate in the cytosol. 5'-nucleotidase (dIMP), no gene assigned. Rhea 29383, 29384; MetaNetX MNXR102031.
- DATP + H2O -> DAMP + H+ + Diphosphate in the cytosol. Nucleoside triphosphate pyrophosphorylase (datp) (EC 3.6.1.19, 3.6.1.9), encoded by HABNMBOG_00262. Rhea 28334, 28335; MetaNetX MNXR97173.
- ATP + Flavodoxin (reduced) - obsolete -> DATP + Flavodoxin (oxidized) - obsolete + H2O in the cytosol. Ribonucleoside-triphosphate reductase (ATP) (flavodoxin), encoded by HABNMBOG_00213. MetaNetX MNXR104071.
- GTP + Reduced thioredoxin -> DGTP + H2O + Oxidized thioredoxin in the cytosol. Ribonucleoside triphosphate reductase  GTP (EC 1.17.4.2), encoded by HABNMBOG_00213 or HABNMBOG_00214 or HABNMBOG_01694. KEGG R02020; MetaNetX MNXR104073.
- Flavodoxin (reduced) - obsolete + GTP -> DGTP + Flavodoxin (oxidized) - obsolete + H2O in the cytosol. Ribonucleoside-triphosphate reductase (GTP) (flavodoxin), encoded by HABNMBOG_00213. MetaNetX MNXR104074.

Subsystem: Nucleotide Salvage Pathway